A KEGG organism pathway
Organism: Agrobacterium sp. RAC06 (Prokaryotes > Bacteria > Alphaproteobacteria > Agrobacterium)
Derived from the reference map by orthology, which does not show that the pathway is active here.

Reactions:
L-Tyrosine <=> 3-(4-Hydroxyphenyl)pyruvate. L-Tyrosine + 2-Oxoglutarate <=> 3-(4-Hydroxyphenyl)pyruvate + L-Glutamate (R00734, EC 2.6.1.1, 2.6.1.57, 2.6.1.9). Catalysed by aspartate aminotransferase: BSY240_4392; histidinol-phosphate aminotransferase: BSY240_1322, hisC (BSY240_3057), hisC (BSY240_3198); aromatic-amino-acid transaminase: BSY240_2239.
Prephenate => 3-(4-Hydroxyphenyl)pyruvate. Prephenate + NAD+ <=> 3-(4-Hydroxyphenyl)pyruvate + CO2 + NADH + H+ (R01728, EC 1.3.1.12). Catalysed by cyclohexadieny/prephenate dehydrogenase: BSY240_3199.

This pathway is Novobiocin biosynthesis - Agrobacterium sp. RAC06.
KEGG pathway agc00401
Class: Metabolism > Biosynthesis of other secondary metabolites
